Ubiquinone and other terpenoid-quinone biosynthesis in Xanthomonas oryzae pv. oryzicola BLS256
Subsystem of Path2Models BMID000000142697, a genome-scale metabolic model of Xanthomonas oryzae pv. oryzicola BLS256. It holds 19 reactions and 13 genes.
The model assigns no subsystems; reactions are grouped by the KEGG pathway of their KEGG reaction, so a group may be only a fragment of its pathway. Arrows are two-way because the pipeline did not curate directions.

1. S-adenosyl-L-methionine:3-(all-trans-octaprenyl)benzene-1,2-diol 2-O-methyltransferase (MNXR3953_i), EC 2.1.1.222, 2.1.1.64
   H(+) + 2-methoxy-6-(all-trans-octaprenyl)phenol + S-adenosyl-L-homocysteine <=> S-adenosyl-L-methionine + 3-(all-trans-octaprenyl)benzene-1,2-diol  (intracellular)
   Genes: XOC_2125

2. R04987 (MNXR15867_i), EC 1.14.13.-
   3-(all-trans-octaprenyl)benzene-1,2-diol + H2O + NADP(+) <=> H(+) + 2-octaprenylphenol + dioxygen + NADPH  (intracellular)
   Genes: XOC_0340 or XOC_2774

3. 2-polyprenylphenol,NADPH:oxygen oxidoreductase (6-hydroxylating) (MNXR18370_i)
   H2O + NADP(+) + 2-Polyprenyl-6-hydroxyphenol <=> H(+) + dioxygen + 2-Polyprenylphenol + NADPH  (intracellular)
   Genes: XOC_0340 or XOC_2774

4. 4-Hydroxyphenylpyruvate:oxygen oxidoreductase (hydroxylating,decarboxylating) (MNXR120_i), EC 1.13.11.27
   CO(2) + homogentisate <=> 3-(4-hydroxyphenyl)pyruvate + dioxygen  (intracellular)
   Genes: XOC_0499

5. L-tyrosine:2-oxoglutarate aminotransferase (MNXR32524_i), EC 2.6.1.1, 2.6.1.5, 2.6.1.57, 2.6.1.9
   2-oxoglutarate + L-tyrosine zwitterion <=> 3-(4-hydroxyphenyl)pyruvate + L-glutamate  (intracellular)
   Genes: XOC_2217 or XOC_3680 or XOC_3682 or XOC_0156

6. R08775 (MNXR60918_i), EC 1.14.13.-
   H2O + NADP(+) + 2-Polyprenyl-3-methyl-5-hydroxy-6-methoxy-1,4-benzoquinone <=> H(+) + dioxygen + NADPH + 2-Polyprenyl-3-methyl-6-methoxy-1,4-benzoquinone  (intracellular)
   Genes: XOC_4199 or XOC_0923

7. R08774 (MNXR60917_i), EC 2.1.1.201
   S-adenosyl-L-homocysteine + 2-Polyprenyl-3-methyl-6-methoxy-1,4-benzoquinone <=> S-adenosyl-L-methionine + 2-Polyprenyl-6-methoxy-1,4-benzoquinone  (intracellular)
   Genes: XOC_0704

8. R08773 (MNXR18374_i), EC 1.14.13.-
   H2O + 2-Polyprenyl-6-methoxy-1,4-benzoquinone <=> dioxygen + 2-Polyprenyl-6-methoxyphenol  (intracellular)
   Genes: XOC_0922

9. S-adenosyl-L-methionine:3-polyprenylcatechol 1-O-methyltransferase (MNXR18371_i), EC 2.1.1.222
   H(+) + S-adenosyl-L-homocysteine + 2-Polyprenyl-6-methoxyphenol <=> S-adenosyl-L-methionine + 2-Polyprenyl-6-hydroxyphenol  (intracellular)
   Genes: XOC_2125

10. R08781 (MNXR60921_i), EC 2.1.1.114, 2.1.1.64
   S-adenosyl-L-homocysteine + Ubiquinone <=> S-adenosyl-L-methionine + 2-Polyprenyl-3-methyl-5-hydroxy-6-methoxy-1,4-benzoquinone  (intracellular)
   Genes: XOC_2125

11. R05614 (MNXR59897_i), EC 2.1.1.64
   H(+) + S-adenosyl-L-homocysteine + Ubiquinone-8 <=> S-adenosyl-L-methionine + 5-hydroxy-6-methoxy-3-methyl-2-octaprenyl-1,4-benzoquinone  (intracellular)
   Genes: XOC_2125

12. 2-Octaprenyl-3-methyl-6-methoxy-1,4-benzoquinone ,NADPH2:oxygen oxidoreductase (MNXR60025_i), EC 1.14.13.-
   H2O + NADP(+) + 5-hydroxy-6-methoxy-3-methyl-2-octaprenyl-1,4-benzoquinone <=> H(+) + dioxygen + NADPH + 2-Octaprenyl-3-methyl-6-methoxy-1,4-benzoquinone  (intracellular)
   Genes: XOC_0923

13. methyltransferase (MNXR56039_i), EC 2.1.1.163, 2.1.1.201
   H(+) + S-adenosyl-L-homocysteine + 2-Octaprenyl-3-methyl-6-methoxy-1,4-benzoquinone <=> S-adenosyl-L-methionine + 6-methoxy-2-octaprenyl-1,4-benzoquinone  (intracellular)
   Genes: XOC_0704

14. R04989 (MNXR36135_i), EC 1.14.13.-
   2-methoxy-6-(all-trans-octaprenyl)phenol + dioxygen + NADPH <=> 6-methoxy-2-octaprenyl-1,4-benzoquinone + H2O + NADP(+)  (intracellular)
   Genes: XOC_0922

15. R04984 (MNXR59753_i), EC 1.14.13.-
   H(+) + H2O + NADP(+) + 2-Hexaprenyl-3-methyl-5-hydroxy-6-methoxy-1,4-benzoquinone <=> H(+) + dioxygen + NADPH + 2-Hexaprenyl-3-methyl-6-methoxy-1,4-benzoquinone  (intracellular)
   Genes: XOC_4199

16. R06859 (MNXR60302_i), EC 2.1.1.163
   H(+) + Phylloquinone + S-adenosyl-L-homocysteine <=> S-adenosyl-L-methionine + demethylphylloquinone  (intracellular)
   Genes: XOC_0704

17. S-adenosyl-L-methione:demethylmenaquinone methyltransferase (MNXR59755_i), EC 2.1.1.163
   H(+) + S-adenosyl-L-homocysteine + Menaquinone <=> S-adenosyl-L-methionine + 2-Demethylmenaquinone  (intracellular)
   Genes: XOC_0704

18. Polyisopentenylpyrolinate:4-hydroxybenzoate nonaprenyltransferase (MNXR59756_i), EC 2.5.1.-, 2.5.1.39
   H(+) + diphosphate(3-) + 4-Hydroxy-3-polyprenylbenzoate <=> 4-hydroxybenzoate + all-trans-Polyprenyl diphosphate  (intracellular)
   Genes: XOC_4508

19. all-trans-octaprenyl-diphosphate:4-hydroxybenzoate 3-octaprenyltransferase (MNXR55621_i), EC 2.5.1.-, 2.5.1.39
   4-hydroxybenzoate + all-trans-Octaprenyl diphosphate <=> diphosphate(3-) + 4-hydroxy-3-octaprenylbenzoate  (intracellular)
   Genes: XOC_4508

Genes: XOC_2125, XOC_0340, XOC_2774, XOC_0499, XOC_4508, XOC_0704, XOC_4199, XOC_0923, XOC_0922, XOC_2217, XOC_3680, XOC_3682, XOC_0156